Cardiolipin Biosynthesis CL(22:5(4Z,7Z,10Z,13Z,16Z)/20:2(11Z,14Z)/14:0/20:5(5Z,8Z,11Z,14Z,17Z)) (SMP0247363)

Organism: Homo sapiens
Category: Metabolite Pathway / Metabolic

Summary
Cardiolipin (CL) is an important component of the inner mitochondrial membrane where it constitutes about 20% of the total lipid composition. It is essential for the optimal function of numerous enzymes that are involved in mitochondrial energy metabolism (Wikipedia). Cardiolipin biosynthesis occurs mainly in the mitochondria, but there also exists an alternative synthesis route for CDP-diacylglycerol that takes place in the endoplasmic reticulum. This second route may supplement this pathway. All membrane-localized enzymes are coloured dark green in the image. First, dihydroxyacetone phosphate (or glycerone phosphate) from glycolysis is used by the cytosolic enzyme glycerol-3-phosphate dehydrogenase [NAD(+)] to synthesize sn-glycerol 3-phosphate. Second, the mitochondrial outer membrane enzyme glycerol-3-phosphate acyltransferase esterifies an acyl-group to the sn-1 position of sn-glycerol 3-phosphate to form 1-acyl-sn-glycerol 3-phosphate (lysophosphatidic acid or LPA). Third, the enzyme 1-acyl-sn-glycerol-3-phosphate acyltransferase converts LPA into phosphatidic acid (PA or 1,2-diacyl-sn-glycerol 3-phosphate) by esterifying an acyl-group to the sn-2 position of the glycerol backbone. PA is then transferred to the inner mitochondrial membrane to continue cardiolipin synthesis. Fourth, magnesium-dependent phosphatidate cytidylyltransferase catalyzes the conversion of PA into CDP-diacylglycerol. Fifth, CDP-diacylglycerol--glycerol-3-phosphate 3-phosphatidyltransferase synthesizes phosphatidylglycerophosphate (PGP). Sixth, phosphatidylglycerophosphatase and protein-tyrosine phosphatase dephosphorylates PGP to form phosphatidylglycerol (PG). Last, cardiolipin synthase catalyzes the synthesis of cardiolipin by transferring a phosphatidyl group from a second CDP-diacylglycerol to PG. It requires a divalent metal cation cofactor.

Proteins
Glycerol-3-phosphate dehydrogenase [NAD(+)], cytoplasmic (GPD1, P21695); 1-Acyl-sn-glycerol-3-phosphate acyltransferase epsilon (AGPAT5, Q9NUQ2); Phosphatidate cytidylyltransferase 2 (CDS2, O95674); CDP-diacylglycerol--glycerol-3-phosphate 3-phosphatidyltransferase, mitochondrial (PGS1, Q32NB8); Phosphatidylglycerophosphatase and protein-tyrosine phosphatase 1 (PTPMT1, Q8WUK0); Cardiolipin synthase (CRLS1, Q9UJA2); Glycerol-3-phosphate acyltransferase

Genes in the diagram
GPAM

Metabolites
CDP-DG(14:0/20:5(5Z,8Z,11Z,14Z,17Z)); Coenzyme A; Cytidine monophosphate; Cytidine triphosphate; Dihydroxyacetone phosphate; Eicosadienoyl-CoA; Glycerol 3-phosphate; Hydrogen Ion; LysoPA(22:5(4Z,7Z,10Z,13Z,16Z)/0:0); NAD; NADH; Osbondoyl-CoA; PA(22:5(4Z,7Z,10Z,13Z,16Z)/20:2(11Z,14Z)); PG(16:0/16:0); Phosphate; Pyrophosphate; Water

Reactions among these elements
1. Dihydroxyacetone phosphate + NADH => Glycerol 3-phosphate + NAD; catalyst: Glycerol-3-phosphate dehydrogenase [NAD(+)], cytoplasmic (GPD1)
2. Osbondoyl-CoA + Glycerol 3-phosphate => Coenzyme A + LysoPA(22:5(4Z,7Z,10Z,13Z,16Z)/0:0); catalyst: Glycerol-3-phosphate acyltransferase (GPAM)

References
PMID 16678169, PMID 21173190, PMID 22409430, PMID 16460752, PMID 24549054, PMID 7772607, PMID 14702039, PMID 17974005